Model Exported from COBRA Toolbox (pwendering/COMMIT): Reactions with no subsystem (part 4 of 8)
Organism: an organism or community that the file does not name
1716 reactions and 908 genes.

reaction | equation | compartment | EC | gene rule | PMID
MNXR97156_c | H+ + CTP + 1,2-ditetradec-7-enoyl-sn-glycerol 3-phosphate → Diphosphate + CDP-1,2-ditetradec-7-enoylglycerol | cytosol | - | - | -
MNXR102591_c | CDP-1,2-ditetradec-7-enoylglycerol + Glycerol 3-phosphate → H+ + CMP + Phosphatidylglycerophosphate (ditetradec-7-enoyl, n-C14:1) | cytosol | - | - | -
MNXR99857_c | Palmitoyl-ACP (n-C16:0ACP) + Glycerol 3-phosphate → 1-hexadecanoyl-sn-glycerol 3-phosphate + Acyl carrier protein | cytosol | - | - | -
MNXR95561_c | Palmitoyl-ACP (n-C16:0ACP) + 1-hexadecanoyl-sn-glycerol 3-phosphate → 1,2-dihexadecanoyl-sn-glycerol 3-phosphate + Acyl carrier protein | cytosol | - | Soil762|Soil762.peg.3791 or Soil762|Soil762.peg.3808 | -
MNXR99859_c | Glycerol 3-phosphate + Cis-hexadec-9-enoyl-[acyl-carrier protein] (n-C16:1) → 1-hexadec-9-enoyl-sn-glycerol 3-phosphate + Acyl carrier protein | cytosol | - | - | -
MNXR95564_c | Cis-hexadec-9-enoyl-[acyl-carrier protein] (n-C16:1) + 1-hexadec-9-enoyl-sn-glycerol 3-phosphate → 1,2-dihexadec-9-enoyl-sn-glycerol 3-phosphate + Acyl carrier protein | cytosol | - | Soil762|Soil762.peg.3808 | -
MNXR97159_c | H+ + CTP + 1,2-dihexadec-9-enoyl-sn-glycerol 3-phosphate → Diphosphate + CDP-1,2-dihexadec-9-enoylglycerol | cytosol | - | - | -
MNXR102594_c | CDP-1,2-dihexadec-9-enoylglycerol + Glycerol 3-phosphate → H+ + CMP + Phosphatidylglycerophosphate (dihexadec-9-enoyl, n-C16:1) | cytosol | - | - | -
MNXR135845_c | H2O + 1-hexadec-9-enoyl-sn-glycerol 3-phosphate ⇌ 2 H+ + Glycerol 3-phosphate + hexadecenoate | cytosol | - | Soil762|Soil762.peg.254 | -
MNXR99860_c | Octadecanoyl-ACP (n-C18:0ACP) + Glycerol 3-phosphate → 1-octadecanoyl-sn-glycerol 3-phosphate + Acyl carrier protein | cytosol | - | - | -
MNXR99862_c | Glycerol 3-phosphate + Cis-octadec-11-enoyl-[acyl-carrier protein] (n-C18:1) → 1-octadec-11-enoyl-sn-glycerol 3-phosphate + Acyl carrier protein | cytosol | - | - | -
MNXR135846_c | H2O + 1-octadec-11-enoyl-sn-glycerol 3-phosphate ⇌ 2 H+ + octadecenoate + Glycerol 3-phosphate | cytosol | - | Soil762|Soil762.peg.254 | -
MNXR142316_c | H2O + L 2 Lysophosphatidylethanolamine ⇌ H+ + octadecenoate + Glycerophosphoethanolamine | cytosol | - | Soil762|Soil762.peg.254 | -
MNXR99875_c | FAD + Glycerol 3-phosphate → FADH2 + Dihydroxyacetone phosphate | cytosol | - | Soil762|Soil762.peg.643 or Soil762|Soil762.peg.653 | -
MNXR101551_c | Dihydroxyacetone phosphate → Methylglyoxal + Phosphate | cytosol | - | Soil762|Soil762.peg.2390 (can also be spontaneous) | -
MNXR100355_c | (R)-S-Lactoylglutathione ⇌ Methylglyoxal + Reduced glutathione | cytosol | - | - | -
MNXR100354_c | H2O + Methylglyoxal → H+ + D-Lactate | cytosol | - | Soil762|Soil762.peg.359 or Soil762|Soil762.peg.758 | -
MNXR140040_c | D-Lactate + 2 Cytochromes-C-Oxidized → 2 H+ + Pyruvate + 4 Ferrocytochrome C | cytosol | - | Soil762|Soil762.peg.2159 | -
MNXR103140_c | H2O + Pyruvate + ATP → 2 H+ + AMP + Phosphoenolpyruvate + Phosphate | cytosol | - | Soil762|Soil762.peg.1531 or Soil762|Soil762.peg.3271 | -
MNXR97932_c | D-Glycerate 2-phosphate ⇌ H2O + Phosphoenolpyruvate | cytosol | - | Soil762|Soil762.peg.4270 | -
MNXR103096_c | CO2 + H2O + Phosphoenolpyruvate → H+ + Oxaloacetate + Phosphate | cytosol | - | Soil762|Soil762.peg.3533 | -
MNXR106653_c | ITP + Oxaloacetate ⇌ CO2 + IDP + Phosphoenolpyruvate | cytosol | - | Soil762|Soil762.peg.3891 | -
MNXR95453_c | AMP + ITP ⇌ IDP + ADP | cytosol | - | Soil762|Soil762.peg.54 | -
MNXR101941_c | ATP + IDP → ITP + ADP | cytosol | - | Soil762|Soil762.peg.437 | -
MNXR100885_c | Cytidine + ITP → H+ + CMP + IDP | cytosol | - | Soil762|Soil762.peg.802 | -
MNXR108041_c | ITP + D-Tagatose 6-phosphate ⇌ D-Tagatose 1,6-biphosphate + IDP | cytosol | - | Soil762|Soil762.peg.1270 or Soil762|Soil762.peg.3328 | -
MNXR108039_c | CTP + D-Tagatose 6-phosphate ⇌ D-Tagatose 1,6-biphosphate + CDP | cytosol | - | Soil762|Soil762.peg.1270 or Soil762|Soil762.peg.3328 | -
MNXR108040_c | UTP + D-Tagatose 6-phosphate ⇌ D-Tagatose 1,6-biphosphate + 2 UDP | cytosol | - | Soil762|Soil762.peg.1270 or Soil762|Soil762.peg.3328 | -
MNXR104065_c | CDP + Glutaredoxin (reduced) → H2O + DCDP + Glutaredoxin (oxidized) | cytosol | - | Soil762|Soil762.peg.397 and Soil762|Soil762.peg.398 | -
MNXR101939_c | ATP + DCDP → DCTP + ADP | cytosol | - | Soil762|Soil762.peg.437 | -
MNXR97201_c | H+ + H2O + DCTP → Ammonium + DUTP | cytosol | - | Soil762|Soil762.peg.890 | -
MNXR97822_c | H2O + DUTP → H+ + Diphosphate + DUMP | cytosol | - | Soil762|Soil762.peg.1569 or Soil762|Soil762.peg.4271 | -
MNXR104889_c | 5,10-Methylenetetrahydrofolate + DUMP → DTMP + 7,8-Dihydrofolate | cytosol | - | Soil762|Soil762.peg.1285 | -
MNXR102035_c | H2O + DTMP → Thymidine + Phosphate | cytosol | - | Soil762|Soil762.peg.3875 | -
MNXR104885_c | ATP + Thymidine → H+ + DTMP + ADP | cytosol | - | Soil762|Soil762.peg.3635 | -
MNXR97804_c | DTMP + ATP → DTDP + ADP | cytosol | - | Soil762|Soil762.peg.3856 | -
MNXR142368_c | NAD+ + TTP ⇌ H+ + DTDP + NADP+ | cytosol | - | Soil762|Soil762.peg.3830 | -
MNXR141917_c | DTDP + ATP ⇌ ADP + TTP | cytosol | - | Soil762|Soil762.peg.437 | -
MNXR141930_c | D-Glucose 1-phosphate + TTP ⇌ Diphosphate + DTDPglucose | cytosol | - | Soil762|Soil762.peg.967 | -
MNXR101937_c | DTDP + ATP → DTTP + ADP | cytosol | - | Soil762|Soil762.peg.437 | -
MNXR99846_c | H+ + DTTP + D-Glucose 1-phosphate → Diphosphate + DTDPglucose | cytosol | - | Soil762|Soil762.peg.967 or Soil762|Soil762.peg.971 | -
MNXR97809_c | H2O + DTTP → H+ + Diphosphate + DTMP | cytosol | - | Soil762|Soil762.peg.4271 | -
MNXR140045_c | H+ + DTTP + α-D-glucopyranose 1-phosphate → Diphosphate + DTDPglucose | cytosol | - | Soil762|Soil762.peg.967 | -
MNXR139012_c | H+ + 7,8-Dihydrofolate + NADPH → NADP+ + Tetrahydrofolate | cytosol | - | Soil762|Soil762.peg.81 or Soil762|Soil762.peg.105 | -
MNXR142211_c | S Aminomethyldihydrolipoylprotein CH6NS2X + Tetrahydrofolate → Ammonium + 5 10 Methylenetetrahydrofolate + Dihydrolipolprotein H2S2X | cytosol | - | Soil762|Soil762.peg.3803 or (Soil762|Soil762.peg.2153 and Soil762|Soil762.peg.2152) | -
MNXR100069_c | NAD+ + Dihydrolipolprotein H2S2X → H+ + NADH + Lipoylprotein S2X | cytosol | - | Soil762|Soil762.peg.2991 and Soil762|Soil762.peg.3893 | -
MNXR100067_c | H+ + Glycine + Lipoylprotein S2X → CO2 + S Aminomethyldihydrolipoylprotein CH6NS2X | cytosol | - | Soil762|Soil762.peg.2149 | -
MNXR100068_c | 5,6,7,8-Tetrahydrofolate + S Aminomethyldihydrolipoylprotein CH6NS2X → Ammonium + 5,10-Methylenetetrahydrofolate + Dihydrolipolprotein H2S2X | cytosol | - | Soil762|Soil762.peg.2152 | -
MNXR101749_c | 5,10-Methylenetetrahydrofolate + NADP+ ⇌ 5,10-Methenyltetrahydrofolate + NADPH | cytosol | - | Soil762|Soil762.peg.2578 | -
MNXR101748_c | H2O + 5,10-Methenyltetrahydrofolate ⇌ H+ + 10-Formyltetrahydrofolate | cytosol | - | Soil762|Soil762.peg.1164 or Soil762|Soil762.peg.2578 | -
MNXR139017_c | H2O + 10-Formyltetrahydrofolate → H+ + Formate + Tetrahydrofolate | cytosol | - | Soil762|Soil762.peg.2576 or Soil762|Soil762.peg.2677 or Soil762|Soil762.peg.2693 or Soil762|Soil762.peg.1537 | -
MNXR140053_c | ATP + Formate + Tetrahydrofolate ⇌ ADP + Phosphate + FORMYL-THF-GLU-N | cytosol | - | Soil762|Soil762.peg.1164 | -
MNXR140063_c | N1-(5-Phospho-D-ribosyl)glycinamide + FORMYL-THF-GLU-N ⇌ H+ + N2-Formyl-N1-(5-phospho-D-ribosyl)glycinamide + Tetrahydrofolate | cytosol | - | Soil762|Soil762.peg.2553 | -
MNXR108904_c | H2O + ATP + L-Glutamine + N2-Formyl-N1-(5-phospho-D-ribosyl)glycinamide → H+ + 5 Phosphoribosylformylglycinamidine + ADP + L-Glutamate + Phosphate | cytosol | - | Soil762|Soil762.peg.3177 and Soil762|Soil762.peg.3178 and Soil762|Soil762.peg.3179 | -
MNXR108734_c | 5 Phosphoribosylformylglycinamidine + ATP ⇌ H+ + AIR + ADP + Phosphate | cytosol | - | Soil762|Soil762.peg.757 | -
MNXR134814_c | ATP + AIR + Bicarbonate → H+ + 5-amino-1-(5-phospho-D-ribosyl)imidazole-4-carboxylate + ADP + Phosphate | cytosol | - | Soil762|Soil762.peg.2939 and Soil762|Soil762.peg.2938 | -
MNXR95646_c | CO2 + 5-amino-1-(5-phospho-D-ribosyl)imidazole ⇌ H+ + 5-amino-1-(5-phospho-D-ribosyl)imidazole-4-carboxylate | cytosol | - | Soil762|Soil762.peg.2938 or (Soil762|Soil762.peg.2938 and Soil762|Soil762.peg.2939) or (Soil762|Soil762.peg.2939 and Soil762|Soil762.peg.3887) | -
MNXR108987_c | ATP + L-Aspartate + 5-amino-1-(5-phospho-D-ribosyl)imidazole-4-carboxylate → H+ + (S)-2-[5-Amino-1-(5-phospho-D-ribosyl)imidazole-4-carboxamido]succinate + ADP + Phosphate | cytosol | - | Soil762|Soil762.peg.1961 | -
MNXR108735_c | H+ + 5-amino-1-(5-phospho-D-ribosyl)imidazole-4-carboxylate → CO2 + AIR | cytosol | - | (Soil762|Soil762.peg.2939 and Soil762|Soil762.peg.2938) or Soil762|Soil762.peg.2939 or Soil762|Soil762.peg.2938 | -
MNXR136143_c | H2O + AIR ⇌ H+ + Glycolaldehyde + 0.5 O2 + 4-Amino-5-hydroxymethyl-2-methylpyrimidine + Phosphate | cytosol | - | Soil762|Soil762.peg.3360 | -
MNXR107168_c | 2-dehydro-3-deoxy-D-arabinonate ⇌ Pyruvate + Glycolaldehyde | cytosol | - | Soil762|Soil762.peg.2725 | -
MNXR101040_c | L-Lactate + NAD+ ⇌ H+ + NADH + Pyruvate | cytosol | - | Soil762|Soil762.peg.2022 | -
MNXR104504_c | Pyruvate + L-Serine ⇌ L-Alanine + Hydroxypyruvate | cytosol | - | Soil762|Soil762.peg.3818 and Soil762|Soil762.peg.3818 | -
MNXR95693_c | L-Alanine ⇌ D-Alanine | cytosol | - | Soil762|Soil762.peg.1159 | -
MNXR95678_c | 2 D-Alanine + ATP → H+ + D-Alanyl-D-alanine + ADP + Phosphate | cytosol | - | Soil762|Soil762.peg.3382 | -
MNXR141984_c | ATP + L-Alanine + UDP MurNAc → H+ + ADP + Phosphate + UDP-N-acetylmuramoyl-L-alanine | cytosol | - | Soil762|Soil762.peg.3772 | -
MNXR134416_c | 3 Oxo 2 methylpropanoate + L-Alanine ⇌ L 3 Amino isobutyrate + Pyruvate | cytosol | - | Soil762|Soil762.peg.791 | -
MNXR108720_c | L-Alanine + (S)-Methylmalonate semialdehyde ⇌ L 3 Amino isobutyrate + Pyruvate | cytosol | - | Soil762|Soil762.peg.791 or Soil762|Soil762.peg.2016 | -
MNXR108721_c | 2-Oxoglutarate + L 3 Amino isobutyrate ⇌ 2 L-Glutamate + (S)-Methylmalonate semialdehyde | cytosol | - | Soil762|Soil762.peg.1368 | -
MNXR100024_c | Ammonium + ATP + L-Glutamate → H+ + L-Glutamine + ADP + Phosphate | cytosol | - | Soil762|Soil762.peg.3749 or (Soil762|Soil762.peg.3749 and Soil762|Soil762.peg.3753 and Soil762|Soil762.peg.638 and Soil762|Soil762.peg.668) | -
MNXR95440_c | Chorismate + L-Glutamine → 4-amino-4-deoxychorismate + L-Glutamate | cytosol | - | Soil762|Soil762.peg.3965 or Soil762|Soil762.peg.857 | -
MNXR95436_c | 4-amino-4-deoxychorismate → H+ + Pyruvate + 4-Aminobenzoate | cytosol | - | Soil762|Soil762.peg.321 or Soil762|Soil762.peg.859 | -
MNXR138959_c | L-Lactate + 2 Ferricytochrome c C42H52FeN8O6S2 ⇌ 2 H+ + Pyruvate + 2 Ferrocytochrome C | cytosol | - | Soil762|Soil762.peg.2022 | -
MNXR95844_c | Ammonium + Chorismate ⇌ H+ + Anthranilate + H2O + Pyruvate | cytosol | - | Soil762|Soil762.peg.1677 and Soil762|Soil762.peg.3965 | -
MNXR95842_c | Anthranilate + 5-Phospho-alpha-D-ribose 1-diphosphate ⇌ Diphosphate + N-(5-Phospho-D-ribosyl)anthranilate | cytosol | - | Soil762|Soil762.peg.240 | -
MNXR103156_c | N-(5-Phospho-D-ribosyl)anthranilate → 1-(2-Carboxyphenylamino)-1-deoxy-D-ribulose 5-phosphate | cytosol | - | Soil762|Soil762.peg.4025 or Soil762|Soil762.peg.782 | -
MNXR100814_c | H+ + 1-(2-Carboxyphenylamino)-1-deoxy-D-ribulose 5-phosphate → CO2 + H2O + C'-(3-Indolyl)-glycerol 3-phosphate | cytosol | - | Soil762|Soil762.peg.1680 | -
MNXR104343_c | L-Serine + C'-(3-Indolyl)-glycerol 3-phosphate → H2O + Glyceraldehyde 3-phosphate + L-Tryptophan | cytosol | - | Soil762|Soil762.peg.1681 and Soil762|Soil762.peg.1682 | -
MNXR100040_c | Glyceraldehyde 3-phosphate + NAD+ + Phosphate ⇌ H+ + NADH + 3-Phospho-D-glyceroyl phosphate | cytosol | - | Soil762|Soil762.peg.134 or Soil762|Soil762.peg.480 | -
MNXR102538_c | 3-Phospho-D-glycerate + ATP ⇌ 3-Phospho-D-glyceroyl phosphate + ADP | cytosol | - | Soil762|Soil762.peg.135 or Soil762|Soil762.peg.305 | -
MNXR141087_c | 3 Phosphoglycerate + ATP ⇌ 3-Phospho-D-glyceroyl phosphate + ADP | cytosol | - | Soil762|Soil762.peg.135 | -
MNXR141892_c | H2O + 3-Phospho-D-glyceroyl phosphate → H+ + 3 Phosphoglycerate + Phosphate | cytosol | - | Soil762|Soil762.peg.2311 | -
MNXR141891_c | ATP + Glycerate ⇌ H+ + 3 Phosphoglycerate + ADP | cytosol | - | Soil762|Soil762.peg.541 or Soil762|Soil762.peg.2747 or Soil762|Soil762.peg.37 | -
MNXR133115_c | D-Glycerate 2-phosphate ⇌ 3 Phosphoglycerate | cytosol | - | Soil762|Soil762.peg.3643 or Soil762|Soil762.peg.3852 or Soil762|Soil762.peg.83 | -
MNXR132639_c | 3 Phosphoglycerate + NAD+ ⇌ H+ + NADH + 3-Phosphohydroxypyruvate | cytosol | - | Soil762|Soil762.peg.3407 or Soil762|Soil762.peg.2862 or Soil762|Soil762.peg.1174 or Soil762|Soil762.peg.3561 or Soil762|Soil762.peg.2382 or Soil762|Soil762.peg.2662 or Soil762|Soil762.peg.2336 or Soil762|Soil762.peg.494 or Soil762|Soil762.peg.1358 or Soil762|Soil762.peg.2177 | -
MNXR100041_c | H+ + 3-Phospho-D-glyceroyl phosphate + NADPH → NADP+ + Glyceraldehyde 3-phosphate + Phosphate | cytosol | - | Soil762|Soil762.peg.480 | -
MNXR103011_c | Alpha-D-Ribose 5-phosphate + L-Glutamine + Glyceraldehyde 3-phosphate → H+ + Pyridoxal 5'-phosphate + 3 H2O + L-Glutamate + Phosphate | cytosol | - | Soil762|Soil762.peg.351 or (Soil762|Soil762.peg.345 and Soil762|Soil762.peg.351) | -
MNXR103368_c | Pyridoxal 5'-phosphate + H2O → Pyridoxal + Phosphate | cytosol | - | Soil762|Soil762.peg.2739 or Soil762|Soil762.peg.2765 or Soil762|Soil762.peg.3200 | -
MNXR103361_c | ATP + Pyridoxal → H+ + Pyridoxal 5'-phosphate + ADP | cytosol | - | - | -
MNXR103366_c | Pyridoxine + NADP+ ⇌ H+ + Pyridoxal + NADPH | cytosol | - | Soil762|Soil762.peg.736 or Soil762|Soil762.peg.803 | -
MNXR100277_c | ATP + L-Glutamate → L-Glutamate 5-phosphate + ADP | cytosol | - | Soil762|Soil762.peg.430 | -
MNXR99896_c | H+ + L-Glutamate 5-phosphate + NADPH → L-Glutamate 5-semialdehyde + NADP+ + Phosphate | cytosol | - | Soil762|Soil762.peg.429 | -
MNXR102220_c | 2-Oxoglutarate + Ornithine ⇌ L-Glutamate 5-semialdehyde + 2 L-Glutamate | cytosol | - | Soil762|Soil762.peg.4053 or Soil762|Soil762.peg.1368 or Soil762|Soil762.peg.2383 | -
MNXR100085_c | H2O + NAD+ + L-Glutamate → H+ + NADH + Ammonium + 2-Oxoglutarate | cytosol | - | Soil762|Soil762.peg.978 | -
MNXR100291_c | H+ + 2-Oxoglutarate + L-Glutamine + NADPH → NADP+ + 2 L-Glutamate | cytosol | - | Soil762|Soil762.peg.1684 and Soil762|Soil762.peg.1685 | -
MNXR100288_c | D-Glutamate ⇌ L-Glutamate | cytosol | - | Soil762|Soil762.peg.3455 | -
MNXR95852_c | 3-(Imidazol-4-yl)-2-oxopropyl phosphate + L-Glutamate → L-Histidinol phosphate + 2-Oxoglutarate | cytosol | - | Soil762|Soil762.peg.2416 or Soil762|Soil762.peg.4021 | -
MNXR100642_c | L-Histidinol phosphate + H2O → L-Histidinol + Phosphate | cytosol | - | Soil762|Soil762.peg.2239 | -
MNXR100587_c | L-Histidinol + H2O + 2 NAD+ → 3 H+ + 2 NADH + L-Histidine | cytosol | - | Soil762|Soil762.peg.3759 | -
MNXR100639_c | L-Histidine → Ammonium + Urocanate | cytosol | - | Soil762|Soil762.peg.3285 | -
MNXR105150_c | H2O + Urocanate → 4-Imidazolone-5-propanoate | cytosol | - | Soil762|Soil762.peg.3286 | -
MNXR100896_c | H2O + 4-Imidazolone-5-propanoate → H+ + N-Formimidoyl-L-glutamate | cytosol | - | Soil762|Soil762.peg.3039 | -
MNXR99593_c | H+ + H2O + N-Formimidoyl-L-glutamate → Formamide + L-Glutamate | cytosol | - | Soil762|Soil762.peg.527 | -
MNXR99615_c | Formamide + H2O → Ammonium + Formate | cytosol | - | - | -
MNXR123169_c | H+ + Formate + Acceptor → CO2 + Donor-H2 | cytosol | - | Soil762|Soil762.peg.2315 or Soil762|Soil762.peg.2698 | -
MNXR116083_c | H+ + NADPH + Acceptor ⇌ NADP+ + Donor-H2 | cytosol | - | Soil762|Soil762.peg.3465 or Soil762|Soil762.peg.2300 or Soil762|Soil762.peg.2404 | -
MNXR115763_c | Choline + Acceptor ⇌ Betaine aldehyde + Donor-H2 | cytosol | - | Soil762|Soil762.peg.919 | -
MNXR106403_c | Formate + NADP+ ⇌ CO2 + NADPH | cytosol | - | Soil762|Soil762.peg.2995 or Soil762|Soil762.peg.1685 | -
MNXR112589_c | H+ + NADH + trichloroethene + 2 H2O + O2 ⇌ 2 Formate + 6 Chloride + NAD+ | cytosol | - | Soil762|Soil762.peg.1005 or Soil762|Soil762.peg.2690 | -
R11944_c | 2 H+ + 2 CO2 + coenzyme M + coenzyme B + 4 Reducedferredoxin ⇌ CoB-CoM heterodisulfide + 2 Formate + 4 Oxidizedferredoxin | cytosol | - | Soil762|Soil762.peg.2995 | -
MNXR113981_c | coenzyme M + coenzyme B + Fumarate ⇌ CoB-CoM heterodisulfide + Succinate | cytosol | - | Soil762|Soil762.peg.2587 | -
MNXR106516_c | Succinate + NAD+ ⇌ H+ + NADH + Fumarate | cytosol | - | Soil762|Soil762.peg.2587 | -
MNXR140008_c | Adenylosuccinate ⇌ AMP + Fumarate | cytosol | - | Soil762|Soil762.peg.3644 | -
MNXR99636_c | FADH2 + Fumarate → H+ + Succinate + FAD | cytosol | - | Soil762|Soil762.peg.2589 or Soil762|Soil762.peg.2588 or (Soil762|Soil762.peg.2587 and Soil762|Soil762.peg.2586) | -
MNXR106517_c | Succinyl-CoA + (S)-malate ⇌ (S)-malyl-CoA + Succinate | cytosol | - | Soil762|Soil762.peg.1380 | -
MNXR106887_c | CoA + ATP + (S)-malate ⇌ (S)-malyl-CoA + ADP + Phosphate | cytosol | - | Soil762|Soil762.peg.2243 or Soil762|Soil762.peg.2242 | -
MNXR107552_c | Succinate + D-cystathionine ⇌ L-Cysteine + O-Succinyl-L-homoserine | cytosol | - | Soil762|Soil762.peg.1327 | -
MNXR96994_c | H2O + L-Cysteine → H+ + Ammonium + Pyruvate + Hydrogen sulfide | cytosol | - | Soil762|Soil762.peg.3855 | -
MNXR103107_c | Pyruvate + ATP + Phosphate ⇌ H+ + Diphosphate + AMP + Phosphoenolpyruvate | cytosol | - | Soil762|Soil762.peg.576 | -
MNXR103226_c | Shikimate 5-phosphate + Phosphoenolpyruvate ⇌ 5-O-(1-Carboxyvinyl)-3-phosphoshikimate + Phosphate | cytosol | - | Soil762|Soil762.peg.3810 or Soil762|Soil762.peg.4177 | -
MNXR96709_c | 5-O-(1-Carboxyvinyl)-3-phosphoshikimate → Chorismate + Phosphate | cytosol | - | Soil762|Soil762.peg.319 | -
MNXR95843_c | Chorismate + L-Glutamine → H+ + Anthranilate + Pyruvate + L-Glutamate | cytosol | - | Soil762|Soil762.peg.1677 or Soil762|Soil762.peg.639 | -
MNXR123105_c | H+ + Pyruvate + a [pyruvate dehydrogenase E2 protein] N6-lipoyl-L-lysine → CO2 + a [pyruvate dehydrogenase E2 protein] N6-S-acetyldihydrolipoyl-L-lysine | cytosol | - | Soil762|Soil762.peg.503 | -
MNXR123104_c | CoA + a [pyruvate dehydrogenase E2 protein] N6-S-acetyldihydrolipoyl-L-lysine → Pyruvate-dehydrogenase-dihydrolipoate + Acetyl-CoA | cytosol | - | Soil762|Soil762.peg.3090 | -
MNXR123103_c | Pyruvate-dehydrogenase-dihydrolipoate + NAD+ → H+ + NADH + a [pyruvate dehydrogenase E2 protein] N6-lipoyl-L-lysine | cytosol | - | Soil762|Soil762.peg.2991 | -
MNXR111941_c | Putrescine + Pyruvate ⇌ L-Alanine + 4-Aminobutanal | cytosol | - | Soil762|Soil762.peg.791 | -
MNXR113546_c | Pyruvate + L-Tryptophan ⇌ Indolepyruvate + L-Alanine | cytosol | - | Soil762|Soil762.peg.2416 or Soil762|Soil762.peg.3648 or Soil762|Soil762.peg.4021 | -
MNXR104947_c | 2-Oxoglutarate + L-Tryptophan ⇌ Indolepyruvate + L-Glutamate | cytosol | - | Soil762|Soil762.peg.1098 or Soil762|Soil762.peg.3126 or Soil762|Soil762.peg.3655 or Soil762|Soil762.peg.393 | -
MNXR102169_c | 2-Oxo-3-hydroxy-4-phosphobutanoate + L-Glutamate ⇌ 2-Oxoglutarate + O-Phospho-4-hydroxy-L-threonine | cytosol | - | Soil762|Soil762.peg.2219 | -
MNXR102243_c | H+ + 2-Oxoglutarate → CO2 + Succinic semialdehyde | cytosol | - | Soil762|Soil762.peg.4184 | -
MNXR104540_c | Succinic semialdehyde + H2O + NAD+ → 2 H+ + NADH + Succinate | cytosol | - | Soil762|Soil762.peg.2385 or Soil762|Soil762.peg.493 | -
MNXR104634_c | L-selenocysteine + O-Succinyl-L-homoserine ⇌ Succinate + L-selenocystathionine | cytosol | - | Soil762|Soil762.peg.1327 | -
MNXR104317_c | seleno-L-homocysteine + L-Serine ⇌ H2O + L-selenocystathionine | cytosol | - | Soil762|Soil762.peg.1328 | -
MNXR104541_c | Succinic semialdehyde + H2O + NADP+ → 2 H+ + Succinate + NADPH | cytosol | - | Soil762|Soil762.peg.2385 | -
MNXR104542_c | H+ + NADPH + Succinyl-CoA ⇌ CoA + Succinic semialdehyde + NADP+ | cytosol | - | Soil762|Soil762.peg.2385 | -
MNXR113544_c | 4-Aminobutanoate + Pyruvate ⇌ Succinic semialdehyde + L-Alanine | cytosol | - | Soil762|Soil762.peg.791 or Soil762|Soil762.peg.2016 | -
MNXR105217_c | L-Valine + Pyruvate ⇌ 3-Methyl-2-oxobutanoate + L-Alanine | cytosol | - | Soil762|Soil762.peg.1109 | -
MNXR102173_c | CoA + 3-Methyl-2-oxobutanoate + NAD+ → NADH + CO2 + Isobutyryl-CoA | cytosol | - | Soil762|Soil762.peg.1482 or (Soil762|Soil762.peg.1482 and Soil762|Soil762.peg.1548) | -
MNXR95362_c | O2 + 2 Isobutyryl-CoA → 2 H2O + 2 2-Methylprop-2-enoyl-CoA | cytosol | - | Soil762|Soil762.peg.201 or Soil762|Soil762.peg.3094 | -
MNXR138263_c | H2O + 2-Methylprop-2-enoyl-CoA → (S)-3-Hydroxyisobutyryl-CoA | cytosol | - | - | -
MNXR137943_c | H2O + (S)-3-Hydroxyisobutyryl-CoA → H+ + CoA + 3-Hydroxy-2-methylpropanoate | cytosol | - | - | -
MNXR100633_c | 3-Hydroxy-2-methylpropanoate + NAD+ → H+ + NADH + (S)-Methylmalonate semialdehyde | cytosol | - | Soil762|Soil762.peg.2910 or Soil762|Soil762.peg.3235 | -
MNXR101666_c | CoA + NAD+ + (S)-Methylmalonate semialdehyde → NADH + CO2 + Propanoyl-CoA | cytosol | - | Soil762|Soil762.peg.2015 or Soil762|Soil762.peg.2253 | -
MNXR116785_c | CoA + H2O + NAD+ + (S)-Methylmalonate semialdehyde → H+ + NADH + Bicarbonate + Propanoyl-CoA | cytosol | - | Soil762|Soil762.peg.3237 or Soil762|Soil762.peg.2015 or Soil762|Soil762.peg.2183 or Soil762|Soil762.peg.2253 | -
MNXR96485_c | H2O + 2 ATP + L-Glutamine + Bicarbonate → 2 H+ + Carbamoyl phosphate + 2 ADP + L-Glutamate + Phosphate | cytosol | - | Soil762|Soil762.peg.298 or Soil762|Soil762.peg.299 | -
MNXR96080_c | Carbamoyl phosphate + L-Aspartate → H+ + N-Carbamoyl-L-aspartate + Phosphate | cytosol | - | Soil762|Soil762.peg.302 | -
MNXR97428_c | H+ + N-Carbamoyl-L-aspartate → H2O + (S)-Dihydroorotate | cytosol | - | Soil762|Soil762.peg.301 | -
MNXR97418_c | Ubiquinone-8 + (S)-Dihydroorotate → Ubiquinol-8 + Orotate | cytosol | - | Soil762|Soil762.peg.253 | -
MNXR102231_c | Diphosphate + Orotidine 5'-phosphate ⇌ Orotate + 5-Phospho-alpha-D-ribose 1-diphosphate | cytosol | - | Soil762|Soil762.peg.3202 | -
MNXR96132_c | ATP + 5-Phospho-alpha-D-ribose 1-diphosphate → Diphosphate + 1-(5-Phosphoribosyl)-ATP | cytosol | - | Soil762|Soil762.peg.1673 | -
MNXR103155_c | 1-(5-Phosphoribosyl)-ATP + H2O → H+ + Diphosphate + 1-(5-Phosphoribosyl)-AMP | cytosol | - | Soil762|Soil762.peg.1672 | -
MNXR103154_c | 1-(5-Phosphoribosyl)-AMP + H2O → 1-(5-Phosphoribosyl)-5-[(5-phosphoribosylamino)methylideneamino]imidazole-4-carboxamide | cytosol | - | Soil762|Soil762.peg.1676 | -
MNXR103169_c | 1-(5-Phosphoribosyl)-5-[(5-phosphoribosylamino)methylideneamino]imidazole-4-carboxamide → 5-[(5-phospho-1-deoxyribulos-1-ylamino)methylideneamino]-1-(5-phosphoribosyl)imidazole-4-carboxamide | cytosol | - | Soil762|Soil762.peg.4025 | -
MNXR100811_c | 5-[(5-phospho-1-deoxyribulos-1-ylamino)methylideneamino]-1-(5-phosphoribosyl)imidazole-4-carboxamide + L-Glutamine → H+ + D-erythro-1-(Imidazol-4-yl)glycerol 3-phosphate + 5-Amino-1-(5-Phospho-D-ribosyl)imidazole-4-carboxamide + L-Glutamate | cytosol | - | Soil762|Soil762.peg.1674 | -
MNXR100813_c | D-erythro-1-(Imidazol-4-yl)glycerol 3-phosphate → 3-(Imidazol-4-yl)-2-oxopropyl phosphate + H2O | cytosol | - | Soil762|Soil762.peg.4022 | -
MNXR102221_c | N2-Acetyl-L-ornithine + L-Glutamate ⇌ N-Acetyl-L-glutamate + Ornithine | cytosol | - | Soil762|Soil762.peg.1885 or Soil762|Soil762.peg.4051 | -
MNXR102137_c | Carbamoyl phosphate + Ornithine ⇌ H+ + L-Citrulline + Phosphate | cytosol | - | Soil762|Soil762.peg.4054 | -
MNXR138060_c | L-Citrulline + ATP + L-Aspartate → H+ + Diphosphate + AMP + N(omega)-(L-Arginino)succinate | cytosol | - | Soil762|Soil762.peg.4056 | -
MNXR95949_c | L-Citrulline + ATP + L-Aspartate → H+ + Diphosphate + AMP + L Argininosuccinate | cytosol | - | Soil762|Soil762.peg.4056 | -
MNXR141914_c | ATP + L-Aspartate + Citrulline ⇌ 2 H+ + Diphosphate + AMP + L Argininosuccinate | cytosol | - | Soil762|Soil762.peg.4056 | -
MNXR141874_c | Carbamoyl phosphate + Ornithine → H+ + Phosphate + Citrulline | cytosol | - | Soil762|Soil762.peg.4054 | -
MNXR138701_c | 2-Oxoglutarate + L-Phenylalanine ⇌ L-Glutamate + Phenylpyruvate | cytosol | - | Soil762|Soil762.peg.1091 or Soil762|Soil762.peg.1261 or Soil762|Soil762.peg.2848 or Soil762|Soil762.peg.3126 or Soil762|Soil762.peg.3655 or Soil762|Soil762.peg.393 | -
MNXR105000_c | 2-Oxoglutarate + L-Tyrosine ⇌ 3-(4-Hydroxyphenyl)pyruvate + L-Glutamate | cytosol | - | Soil762|Soil762.peg.1091 or Soil762|Soil762.peg.1261 or Soil762|Soil762.peg.2848 or Soil762|Soil762.peg.3126 or Soil762|Soil762.peg.393 | -
MNXR94843_c | 3-(4-Hydroxyphenyl)pyruvate + O2 → CO2 + Homogentisate | cytosol | - | - | -
MNXR100628_c | Homogentisate + O2 → H+ + 4 Maleylacetoacetate | cytosol | - | - | -
MNXR101325_c | 4 Maleylacetoacetate → 4 Fumarylacetoacetate | cytosol | - | - | -
MNXR99706_c | H2O + 4 Fumarylacetoacetate → H+ + Acetoacetate + Fumarate | cytosol | - | - | -
MNXR95136_c | CoA + Acetoacetate + ATP → Diphosphate + Acetoacetyl-CoA + AMP | cytosol | - | Soil762|Soil762.peg.1984 | -
MNXR99705_c | (S)-malate ⇌ H2O + Fumarate | cytosol | - | Soil762|Soil762.peg.2930 | -
MNXR99705_c_r | H2O + Fumarate → (S)-malate | cytosol | - | Soil762|Soil762.peg.2930 | -
MNXR101715_c | O2 + (S)-malate ⇌ Hydrogen peroxide + Oxaloacetate | cytosol | - | Soil762|Soil762.peg.3421 | -
MNXR97508_c | FAD + (S)-malate ⇌ FADH2 + Oxaloacetate | cytosol | - | Soil762|Soil762.peg.3421 | -
MNXR97508_c_r | FADH2 + Oxaloacetate → FAD + (S)-malate | cytosol | - | Soil762|Soil762.peg.3421 | -
MNXR96230_c | L-Valine + 2-Oxoglutarate ⇌ 3-Methyl-2-oxobutanoate + L-Glutamate | cytosol | - | Soil762|Soil762.peg.3400 | -
MNXR141870_c | H2O + 3-Methyl-2-oxobutanoate + 5 10 Methylenetetrahydrofolate ⇌ 2-Dehydropantoate + Tetrahydrofolate | cytosol | - | Soil762|Soil762.peg.3754 | -
MNXR139268_c | 10-Formyltetrahydrofolate + N1-(5-Phospho-D-ribosyl)glycinamide ⇌ H+ + N2-Formyl-N1-(5-phospho-D-ribosyl)glycinamide + Tetrahydrofolate | cytosol | - | Soil762|Soil762.peg.2553 | -
MNXR139278_c | H2O + ATP + L-Glutamine + N2-Formyl-N1-(5-phospho-D-ribosyl)glycinamide → H+ + 2-(formamido)-N1-(5-phospho-β-D-ribosyl)acetamidine + ADP + 2 L-Glutamate + Phosphate | cytosol | - | Soil762|Soil762.peg.3178 or Soil762|Soil762.peg.3179 | -
MNXR139261_c | ATP + 2-(formamido)-N1-(5-phospho-β-D-ribosyl)acetamidine → H+ + AIR + ADP + Phosphate | cytosol | - | Soil762|Soil762.peg.757 | -
MNXR111053_c | ATP + AIR + Bicarbonate → 2 H+ + N5-carboxyaminoimidazole ribonucleotide + ADP + Phosphate | cytosol | - | Soil762|Soil762.peg.2939 | -
MNXR95645_c | N5-carboxyaminoimidazole ribonucleotide → 5-amino-1-(5-phospho-D-ribosyl)imidazole-4-carboxylate | cytosol | - | Soil762|Soil762.peg.2938 | -
MNXR103158_c | ATP + L-Aspartate + 5-amino-1-(5-phospho-D-ribosyl)imidazole-4-carboxylate → H+ + ADP + Phosphate + SAICAR | cytosol | - | Soil762|Soil762.peg.1961 | -
MNXR138654_c | Formamide + L-Glutamate → H2O + N Formimino L glutamate | cytosol | - | Soil762|Soil762.peg.527 | -
MNXR138654_c | H2O + N Formimino L glutamate → Formamide + 2 L-Glutamate | cytosol | - | Soil762|Soil762.peg.527 | -
MNXR100136_c | H2O + Reduced glutathione ⇌ Cys-Gly + L-Glutamate | cytosol | - | Soil762|Soil762.peg.90 | -
MNXR139015_c | ATP + L-Glutamate + Tetrahydrofolate ⇌ H+ + ADP + Phosphate + THF L glutamate | cytosol | - | Soil762|Soil762.peg.440 and Soil762|Soil762.peg.440 | -
MNXR139015_c | ATP + 5,6,7,8-Tetrahydrofolate + 2 L-Glutamate ⇌ ADP + Phosphate + THF L glutamate | cytosol | - | Soil762|Soil762.peg.440 | -
MNXR140043_c | ATP + 7,8-dihydropteroate + L-Glutamate → H+ + 7,8-Dihydrofolate + ADP + Phosphate | cytosol | - | Soil762|Soil762.peg.440 | -
MNXR126234_c | 2-Oxoglutarate + L-Phenylalanine ⇌ 3-phenyl-2-oxopropanoate + L-Glutamate | cytosol | - | Soil762|Soil762.peg.393 | -
MNXR100107_c | L-Glutamine + 2 β-D-fructofuranose 6-phosphate ⇌ D-Glucosamine 6-phosphate + 2 L-Glutamate | cytosol | - | Soil762|Soil762.peg.1176 | -
MNXR138459_c | H2O + D-Glucosamine 6-phosphate → Ammonium + D-Fructose 6-phosphate | cytosol | - | Soil762|Soil762.peg.3462 or Soil762|Soil762.peg.830 | -
MNXR138461_c | Beta D glucose 6 phosphate ⇌ D-Fructose 6-phosphate | cytosol | - | Soil762|Soil762.peg.142 | -
MNXR138476_c | L-Glutamine + D-Fructose 6-phosphate → D-Glucosamine 6-phosphate + L-Glutamate | cytosol | - | Soil762|Soil762.peg.1176 | -
MNXR102526_c | D-Glucosamine 1-phosphate ⇌ D-Glucosamine 6-phosphate | cytosol | - | - | -
MNXR107118_c | 2-Oxoglutarate + Taurine ⇌ sulfoacetaldehyde + 2 L-Glutamate | cytosol | - | Soil762|Soil762.peg.2016 | -
MNXR109738_c | Pyruvate + Taurine ⇌ L-Alanine + sulfoacetaldehyde | cytosol | - | Soil762|Soil762.peg.791 or Soil762|Soil762.peg.2016 | -
MNXR100364_c | 2-Oxoglutarate + Glycine ⇌ Glyoxylate + 2 L-Glutamate | cytosol | - | Soil762|Soil762.peg.3818 | -
MNXR100332_c | H+ + NADPH + Glyoxylate → Glycolate + NADP+ | cytosol | - | Soil762|Soil762.peg.3407 or Soil762|Soil762.peg.539 or Soil762|Soil762.peg.3235 | -
MNXR100339_c | Glycolate + Ubiquinone-8 → Ubiquinol-8 + Glyoxylate | cytosol | - | Soil762|Soil762.peg.2159 | -
MNXR104361_c | L-Serine + Glyoxylate ⇌ Glycine + Hydroxypyruvate | cytosol | - | Soil762|Soil762.peg.3818 | -
MNXR100330_c | Glycine + 5,6,7,8-Tetrahydrofolate + NAD+ → NADH + CO2 + Ammonium + 5,10-Methylenetetrahydrofolate | cytosol | - | Soil762|Soil762.peg.2149 or Soil762|Soil762.peg.2152 or Soil762|Soil762.peg.2153 or Soil762|Soil762.peg.2196 or Soil762|Soil762.peg.3803 or (Soil762|Soil762.peg.2152 and Soil762|Soil762.peg.2153) or (Soil762|Soil762.peg.2152 and Soil762|Soil762.peg.2194) or (Soil762|Soil762.peg.2153 and Soil762|Soil762.peg.2196) | -
MNXR101750_c | 5,10-Methylenetetrahydrofolate + NAD+ → NADH + 5,10-Methenyltetrahydrofolate | cytosol | - | Soil762|Soil762.peg.2276 or Soil762|Soil762.peg.2578 | -
MNXR141865_c | NADP+ + 5 10 Methylenetetrahydrofolate ⇌ 5,10-Methenyltetrahydrofolate + NADPH | cytosol | - | Soil762|Soil762.peg.2578 and Soil762|Soil762.peg.2578 | -
MNXR140119_c | NADP+ + a 5,10-methylenetetrahydrofolate ⇌ 5,10-Methenyltetrahydrofolate + NADPH | cytosol | - | Soil762|Soil762.peg.2578 | -
MNXR140117_c | H2O + 5,10-Methenyltetrahydrofolate ⇌ H+ + FORMYL-THF-GLU-N | cytosol | - | Soil762|Soil762.peg.2578 | -
MNXR140056_c | H2O + FORMYL-THF-GLU-N → H+ + Formate + Tetrahydrofolate | cytosol | - | Soil762|Soil762.peg.1537 or Soil762|Soil762.peg.2576 or Soil762|Soil762.peg.2677 or Soil762|Soil762.peg.2693 | -
MNXR140084_c | L-Serine + Tetrahydrofolate ⇌ H2O + Glycine + a 5,10-methylenetetrahydrofolate | cytosol | - | Soil762|Soil762.peg.2154 or Soil762|Soil762.peg.2577 or Soil762|Soil762.peg.2683 | -
MNXR140064_c | Glycine + NAD+ + Tetrahydrofolate ⇌ NADH + CO2 + 2 Ammonium + a 5,10-methylenetetrahydrofolate | cytosol | - | Soil762|Soil762.peg.2149 or Soil762|Soil762.peg.2152 or Soil762|Soil762.peg.2194 or Soil762|Soil762.peg.2195 or Soil762|Soil762.peg.2196 | -
MNXR139957_c | H2O + 3-Methyl-2-oxobutanoate + a 5,10-methylenetetrahydrofolate ⇌ 2-Dehydropantoate + Tetrahydrofolate | cytosol | - | Soil762|Soil762.peg.3754 | -
MNXR97779_c | H+ + NADPH + 2-Dehydropantoate → NADP+ + (R)-Pantoate | cytosol | - | Soil762|Soil762.peg.2391 or Soil762|Soil762.peg.3408 | -
MNXR141943_c | NADP+ + Pantoate ⇌ H+ + NADPH + 2-Dehydropantoate | cytosol | - | Soil762|Soil762.peg.3408 or Soil762|Soil762.peg.2391 | -
MNXR114983_c | H+ + NADH + a 5,10-methylenetetrahydrofolate → NAD+ + a 5-methyltetrahydrofolate | cytosol | - | Soil762|Soil762.peg.407 | -
MNXR140088_c | L-Homocysteine + a 5-methyltetrahydrofolate → L-Methionine + Tetrahydrofolate | cytosol | - | Soil762|Soil762.peg.697 | -
MNXR100352_c | H2O + Glycine + O2 → Ammonium + Hydrogen peroxide + Glyoxylate | cytosol | - | Soil762|Soil762.peg.1058 | -
MNXR103139_c | Glycine + ATP + 5-Phospho-beta-D-ribosylamine → H+ + N1-(5-Phospho-D-ribosyl)glycinamide + ADP + Phosphate | cytosol | - | Soil762|Soil762.peg.1960 | -
MNXR135560_c | Glycine → 3 H+ + Iminoglycine | cytosol | - | Soil762|Soil762.peg.1058 | -
MNXR111096_c | Glycine + O2 ⇌ 2 Iminoglycine + Hydrogen peroxide | cytosol | - | Soil762|Soil762.peg.1058 | -
MNXR101752_c | 2 H+ + 5,10-Methylenetetrahydrofolate + NADPH → 5-Methyltetrahydrofolate + NADP+ | cytosol | - | Soil762|Soil762.peg.407 | -
MNXR138591_c | 5-Methyltetrahydrofolate + L-Homocysteine → H+ + L-Methionine + 5,6,7,8-Tetrahydrofolate | cytosol | - | Soil762|Soil762.peg.697 | -
MNXR141868_c | 5-Methyltetrahydrofolate + NADP+ ⇌ H+ + NADPH + 5 10 Methylenetetrahydrofolate | cytosol | - | Soil762|Soil762.peg.407 or Soil762|Soil762.peg.1539 | -
MNXR142121_c | 5-Methyltetrahydrofolate + NAD+ ⇌ H+ + NADH + 5 10 Methylenetetrahydrofolate | cytosol | - | Soil762|Soil762.peg.1539 or Soil762|Soil762.peg.407 | -
MNXR141921_c | DUMP + 5 10 Methylenetetrahydrofolate → DTMP + 7,8-Dihydrofolate | cytosol | - | Soil762|Soil762.peg.1285 | -
MNXR100325_c | H+ + NADH + Hydroxypyruvate → (R)-Glycerate + NAD+ | cytosol | - | Soil762|Soil762.peg.2177 | -
MNXR100329_c | (R)-Glycerate + ATP → H+ + D-Glycerate 2-phosphate + ADP | cytosol | - | Soil762|Soil762.peg.2747 | -
MNXR102547_c | D-Glycerate 2-phosphate ⇌ 3-Phospho-D-glycerate | cytosol | - | Soil762|Soil762.peg.1379 or Soil762|Soil762.peg.2661 or Soil762|Soil762.peg.3643 or Soil762|Soil762.peg.3852 | -
MNXR113680_c | H2O + D-Glyceraldehyde + Acceptor ⇌ (R)-Glycerate + Reduced acceptor | cytosol | - | Soil762|Soil762.peg.510 | -
MNXR108000_c | (S)-2-Methylbutanoyl-CoA + Acceptor ⇌ Reduced acceptor + Trans-2-Methylbut-2-enoyl-CoA | cytosol | - | Soil762|Soil762.peg.3094 | -
MNXR100336_c | H+ + Hydroxypyruvate + NADPH → (R)-Glycerate + NADP+ | cytosol | - | Soil762|Soil762.peg.3407 or Soil762|Soil762.peg.539 or Soil762|Soil762.peg.3235 | -